AGORA2 Propionibacterium sp 5 U 42AFAA: Ubiquinone and other terpenoid-quinone biosynthesis
Organism: Propionibacterium sp 5 U 42AFAA
17 reactions and 6 genes.
Reactions are grouped by the subsystem they have in other AGORA2 strains.

1. Hydroxybenzoate octaprenyltransferase, EC 2.5.1.39
   4-hydroxybenzoate + all-trans-Octaprenyl diphosphate -> 3-Octaprenyl-4-hydroxybenzoate + Diphosphate  (cytoplasm)
   MetaNetX MNXR55621

2. Octaprenyl-hydroxybenzoate decarboxylase, EC 4.1.1.-
   3-Octaprenyl-4-hydroxybenzoate + H+ -> 2-Octaprenylphenol + CO2  (cytoplasm)
   MetaNetX MNXR3978

3. 2-Octaprenylphenol hydroxylase (anaerobic)
   2-Octaprenylphenol + 2 ATP + 3 H2O + NAD+ -> 2-Octaprenyl-6-hydroxyphenol + 2 ADP + 3 H+ + NADH + 2 phosphate  (cytoplasm)
   MetaNetX MNXR3981

4. 2-octaprenyl-6-hydroxyphenol methylase, EC 2.1.1.222, 2.1.1.64
   2-Octaprenyl-6-hydroxyphenol + S-Adenosyl-L-methionine -> 2-Octaprenyl-6-methoxyphenol + S-Adenosyl-L-homocysteine + H+  (cytoplasm)
   MetaNetX MNXR3953

5. 2-octaprenyl-6-methoxyphenol hydroxylase (anaerobic), EC 1.14.13.-
   2-Octaprenyl-6-methoxyphenol + 2 ATP + 3 H2O + NAD+ -> 2-Octaprenyl-6-methoxy-1,4-benzoquinol + 2 ADP + 3 H+ + NADH + 2 phosphate  (cytoplasm)

6. 2-Octaprenyl-6-methoxy-benzoquinol methylase, EC 2.1.1.201
   2-Octaprenyl-6-methoxy-1,4-benzoquinol + S-Adenosyl-L-methionine -> 2-Octaprenyl-3-methyl-6-methoxy- 1,4-benzoquinol + S-Adenosyl-L-homocysteine + H+  (cytoplasm)
   MetaNetX MNXR69584

7. 2-Octaprenyl-3-methyl-6-methoxy-1,4-benzoquinol hydroxylase (anaerobic), EC 1.14.13.-
   2-Octaprenyl-3-methyl-6-methoxy- 1,4-benzoquinol + 2 ATP + 3 H2O + NAD+ -> 2-Octaprenyl-3-methyl-5-hydroxy-6-methoxy-1,4-benzoquinol + 2 ADP + 3 H+ + NADH + 2 phosphate  (cytoplasm)
   MetaNetX MNXR69587

8. 3-Dimethylubiquinonol 3-methyltransferase, EC 2.1.1.64
   2-Octaprenyl-3-methyl-5-hydroxy-6-methoxy-1,4-benzoquinol + S-Adenosyl-L-methionine -> S-Adenosyl-L-homocysteine + H+ + Ubiquinol-8  (cytoplasm)
   MetaNetX MNXR1632

9. isochorismate synthase, EC 5.4.99.6
   chorismate <-> Isochorismate  (cytoplasm)
   Genes: HMPREF1003_RS10815 or HMPREF1003_RS04555 or HMPREF1003_RS10815 or HMPREF1003_RS04555
   MetaNetX MNXR3070

10. 2-succinyl-5-enolpyruvyl-6-hydroxy-3-cyclohexene-1-carboxylic-acid synthase, EC 2.2.1.9
   2-Oxoglutarate + H+ + Isochorismate -> 2-Succinyl-5-enolpyruvyl-6-hydroxy-3-cyclohexene-1-carboxylate + CO2  (cytoplasm)
   Genes: HMPREF1003_RS04560
   MetaNetX MNXR57284

11. 2-succinyl-6-hydroxy-2,4-cyclohexadiene-1-carboxylate synthase, EC 4.2.99.20
   2-Succinyl-5-enolpyruvyl-6-hydroxy-3-cyclohexene-1-carboxylate -> 2-Succinyl-6-hydroxy-2,4-cyclohexadiene-1-carboxylate + Pyruvate  (cytoplasm)
   MetaNetX MNXR57288

12. O-succinylbenzoate-CoA synthase, EC 4.2.1.-
   2-Succinyl-6-hydroxy-2,4-cyclohexadiene-1-carboxylate -> H2O + o-Succinylbenzoate  (cytoplasm)
   Genes: HMPREF1003_RS04565
   MetaNetX MNXR4945

13. o-succinylbenzoate-CoA ligase, EC 6.2.1.26
   ATP + CoA + o-Succinylbenzoate -> AMP + Diphosphate + O-Succinylbenzoyl-CoA  (cytoplasm)
   Genes: HMPREF1003_RS04545
   MetaNetX MNXR4944

14. 1,4-dihydroxy-2-naphthoyl-CoA synthase
   H+ + O-Succinylbenzoyl-CoA -> 1,4-Dihydroxy-2-naphthoyl-CoA + H2O  (cytoplasm)
   Genes: HMPREF1003_RS04540

15. naphthoate synthase, EC 4.1.3.36
   O-Succinylbenzoyl-CoA -> CoA + 1,4-Dihydroxy-2-naphthoate  (cytoplasm)
   Genes: HMPREF1003_RS04540
   MetaNetX MNXR3857

16. 1,4-dihydroxy-2-naphthoate octaprenyltransferase, EC 2.5.1.74
   1,4-Dihydroxy-2-naphthoate + H+ + all-trans-Octaprenyl diphosphate -> 2-Demethylmenaquinol 8 + CO2 + Diphosphate  (cytoplasm)
   MetaNetX MNXR55224

17. S-adenosylmethione:2-demthylmenaquinole methyltransferase (menaquinone 8), EC 2.1.1.163
   2-Demethylmenaquinol 8 + S-Adenosyl-L-methionine -> S-Adenosyl-L-homocysteine + H+ + Menaquinol 8  (cytoplasm)
   MetaNetX MNXR710

Genes: HMPREF1003_RS04540, HMPREF1003_RS10815, HMPREF1003_RS04555, HMPREF1003_RS04560, HMPREF1003_RS04545, HMPREF1003_RS04565